Lysine biosynthesis in Sinorhizobium fredii NGR234
Subsystem of KBase model GCF_000018545.1, a genome-scale metabolic model of Sinorhizobium fredii NGR234. It holds 10 reactions and 9 genes.
The model file names no subsystems; reactions are grouped by the subsystem or pathway that their identifiers have in BiGG, VMH, KEGG or MetaCyc, so a group may be only a fragment of its pathway.

reaction | equation | compartment | EC | gene rule | PMID
rxn01423_c0: L-2-Aminoadipate:2-oxoglutarate aminotransferase | 2-Oxoglutarate + L-2-Aminoadipate ⇌ L-Glutamate + 2-Oxoadipate | cytosol | 2.6.1.39 | NGR_c19680 | -
rxn01972_c0: N6-Acetyl-LL-2,6-diaminoheptanedioate amidohydrolase | H2O + N-acetyl-LL-2,6-diaminopimelate ⇌ Acetate + LL-2,6-Diaminopimelate | cytosol | 3.5.1.47 | NGR_c18520 and NGR_a01500 and NGR_c27330 | -
rxn01974_c0: LL-2,6-Diaminoheptanedioate 2-epimerase | LL-2,6-Diaminopimelate ⇌ meso-2,6-Diaminopimelate | cytosol | 5.1.1.7 | NGR_c32280 | -
rxn02011_c0: UDP-N-acetylmuramoyl-L-alanyl-D-glutamate:(L)-meso-2,6-diaminoheptanedioate gamma-ligase (ADP-forming) | ATP + meso-2,6-Diaminopimelate + UDP-N-acetylmuramoyl-L-alanyl-D-glutamate → ADP + Phosphate + H+ + UDP-N-acetylmuramoyl-L-alanyl-D-gamma-glutamyl-meso-2-6-diaminopimelate | cytosol | 6.3.2.13 | NGR_c21120 | -
rxn03164_c0: UDP-N-acetylmuramoyl-L-alanyl-D-glutamyl-meso-2,6-diaminoheptanedioate:D-alanyl-D-alanine ligase(ADP-forming) | ATP + Ala-Ala + UDP-N-acetylmuramoyl-L-alanyl-D-gamma-glutamyl-meso-2-6-diaminopimelate → ADP + Phosphate + H+ + UDP-N-acetylmuramoyl-L-alanyl-D-glutamyl-6-carboxy-L-lysyl-D-alanyl- D-alanine | cytosol | 6.3.2.10, 6.3.2.15 | - | -
rxn00313_c0: meso-2,6-diaminoheptanedioate carboxy-lyase (L-lysine-forming) | H+ + meso-2,6-Diaminopimelate → CO2 + L-Lysine | cytosol | 4.1.1.20 | NGR_c26960 | -
rxn01973_c0: N-Succinyl-LL-2,6-diaminoheptanedioate amidohydrolase | H2O + N-Succinyl-L-2,6-diaminopimelate ⇌ Succinate + LL-2,6-Diaminopimelate | cytosol | 3.5.1.18 | NGR_c00610 | -
rxn03012_c0: rxn03012 | L-2-Amino-6-oxopimelate → H2O + H+ + tetrahydrodipicolinate | cytosol | 3.5.99.- | - | -
rxn03031_c0: Succinyl-CoA:2,3,4,5-tetrahydropyridine-2,6-dicarboxylate N-succinyltransferase | CoA + N-Succinyl-L-2-amino-6-oxopimelate → H2O + Succinyl-CoA + tetrahydrodipicolinate | cytosol | 2.3.1.117 | NGR_c00680 | -
rxn02929_c0: 2,3,4,5-Tetrahydrodipicolinate:NADP+ oxidoreductase | NADPH + H+ + Dihydrodipicolinate → NADP + tetrahydrodipicolinate | cytosol | 1.3.1.26 | - | -

Genes: NGR_c32280, NGR_c19680, NGR_c18520, NGR_a01500, NGR_c27330, NGR_c21120, NGR_c26960, NGR_c00680, NGR_c00610